Carbon metabolism - Orientia tsutsugamushi Boryong
KEGG pathway ots01200
Organism: Orientia tsutsugamushi Boryong (Prokaryotes > Bacteria > Alphaproteobacteria > Orientia)
Genes are placed on KEGG's reference pathway by orthology. The organism may not use every step.
Class: Pathway map

Carbon metabolism is the most basic aspect of life. This map presents an overall view of central carbon metabolism, where the number of carbons is shown for each compound denoted by a circle, excluding a cofactor (CoA, CoM, THF, or THMPT) that is replaced by an asterisk. The map contains carbon utilization pathways of glycolysis (map00010), pentose phosphate pathway (map00030), and citrate cycle (map00020), and six known carbon fixation pathways (map00710 and map00720) as well as some pathways of methane metabolism (map00680). The six carbon fixation pathways are: (1) reductive pentose phosphate cycle (Calvin cycle) in plants and cyanobacteria that perform oxygenic photosynthesis, (2) reductive citrate cycle in photosynthetic green sulfur bacteria and some chemolithoautotrophs, (3) 3-hydroxypropionate bi-cycle in photosynthetic green nonsulfur bacteria, two variants of 4-hydroxybutyrate pathways in Crenarchaeota called (4) hydroxypropionate-hydroxybutyrate cycle and (5) dicarboxylate-hydroxybutyrate cycle, and (6) reductive acetyl-CoA pathway in methanogenic bacteria.

Citrate cycle, second carbon oxidation, 2-oxoglutarate => oxaloacetate (module M00011, complete in this genome)
1) 2-Oxoglutarate + Enzyme N6-(lipoyl)lysine => [Dihydrolipoyllysine-residue succinyltransferase] S-succinyldihydrolipoyllysine. 2-Oxoglutarate + Thiamin diphosphate <=> 3-Carboxy-1-hydroxypropyl-ThPP + CO2 (R00621, EC 1.2.4.2). Catalysed by 2-oxoglutarate dehydrogenase E1 component: sucA (OTBS_1490). Then: 3-Carboxy-1-hydroxypropyl-ThPP + Enzyme N6-(lipoyl)lysine <=> [Dihydrolipoyllysine-residue succinyltransferase] S-succinyldihydrolipoyllysine + Thiamin diphosphate (R03316, EC 1.2.4.2). Catalysed by 2-oxoglutarate dehydrogenase E1 component: sucA. Alternatively: 2-Oxoglutarate + Enzyme N6-(lipoyl)lysine <=> [Dihydrolipoyllysine-residue succinyltransferase] S-succinyldihydrolipoyllysine + CO2 (R01700, EC 1.2.4.2). Catalysed by 2-oxoglutarate dehydrogenase E1 component: sucA.
2) [Dihydrolipoyllysine-residue succinyltransferase] S-succinyldihydrolipoyllysine => Succinyl-CoA + Enzyme N6-(dihydrolipoyl)lysine. Succinyl-CoA + Enzyme N6-(dihydrolipoyl)lysine <=> CoA + [Dihydrolipoyllysine-residue succinyltransferase] S-succinyldihydrolipoyllysine (R02570, EC 2.3.1.61). Catalysed by 2-oxoglutarate dehydrogenase E2 component (dihydrolipoamide succinyltransferase): sucB (OTBS_1491).
3) Enzyme N6-(dihydrolipoyl)lysine => Enzyme N6-(lipoyl)lysine. Enzyme N6-(dihydrolipoyl)lysine + NAD+ <=> Enzyme N6-(lipoyl)lysine + NADH + H+ (R07618, EC 1.8.1.4). Catalysed by dihydrolipoyl dehydrogenase: lpdA (OTBS_0019).
4) Succinyl-CoA <=> Succinate. ATP + Succinate + CoA <=> ADP + Orthophosphate + Succinyl-CoA (R00405, EC 6.2.1.5). Catalysed by succinyl-CoA synthetase alpha subunit: sucD (OTBS_0150); succinyl-CoA synthetase beta subunit: sucC (OTBS_0151).
5) Succinate <=> Fumarate. Quinone + Succinate <=> Hydroquinone + Fumarate (R02164, EC 1.3.5.1). Catalysed by succinate dehydrogenase flavoprotein subunit: sdhA (OTBS_1698); succinate dehydrogenase iron-sulfur subunit: sdhB (OTBS_1699); succinate dehydrogenase cytochrome b subunit: sdhC (OTBS_1696); succinate dehydrogenase membrane anchor subunit: sdhD (OTBS_1697).
6) Fumarate <=> (S)-Malate. (S)-Malate <=> Fumarate + H2O (R01082, EC 4.2.1.2). Catalysed by fumarate hydratase, class II: fumC (OTBS_0663).
7) (S)-Malate <=> Oxaloacetate. (S)-Malate + NAD+ <=> Oxaloacetate + NADH + H+ (R00342, EC 1.1.1.37). Catalysed by malate dehydrogenase: mdh (OTBS_1845).

Further reactions
  3-Phospho-D-glycerate <=> 3-Phospho-D-glyceroyl phosphate. ATP + 3-Phospho-D-glycerate <=> ADP + 3-Phospho-D-glyceroyl phosphate (R01512, EC 2.7.2.3). Catalysed by phosphoglycerate kinase: OTBS_0951.
  3-Phospho-D-glyceroyl phosphate <=> D-Glyceraldehyde 3-phosphate. D-Glyceraldehyde 3-phosphate + Orthophosphate + NAD+ <=> 3-Phospho-D-glyceroyl phosphate + NADH + H+ (R01061, EC 1.2.1.12). Catalysed by glyceraldehyde 3-phosphate dehydrogenase (phosphorylating): gap (OTBS_0952).
  D-Glyceraldehyde 3-phosphate <=> Glycerone phosphate (R01015, EC 5.3.1.1). Catalysed by triosephosphate isomerase (TIM): tpiA (OTBS_0140).
  D-Ribose 5-phosphate <=> D-Ribulose 5-phosphate (R01056, EC 5.3.1.6). Catalysed by ribose 5-phosphate isomerase B: lacA (OTBS_0684).
  Pyruvate => Phosphoenolpyruvate. ATP + Pyruvate + Orthophosphate <=> AMP + Phosphoenolpyruvate + Diphosphate (R00206, EC 2.7.9.1). Catalysed by pyruvate, orthophosphate dikinase: ppdK (OTBS_0767).
  2-Oxoglutarate <=> Isocitrate. Isocitrate + NADP+ <=> 2-Oxoglutarate + CO2 + NADPH + H+ (R00267, EC 1.1.1.42). Catalysed by isocitrate dehydrogenase: icd (OTBS_0842).
  Glycine => L-Serine. 5,10-Methylenetetrahydrofolate + Glycine + H2O <=> Tetrahydrofolate + L-Serine (R00945, EC 2.1.2.1). Catalysed by glycine hydroxymethyltransferase: glyA (OTBS_0253).
  Glycine => Ammonia. Glycine + Tetrahydrofolate + NAD+ <=> 5,10-Methylenetetrahydrofolate + Ammonia + CO2 + NADH + H+ (R01221, EC 1.4.1.27). Catalysed by dihydrolipoyl dehydrogenase: lpdA.
  10-Formyltetrahydrofolate => 5,10-Methenyltetrahydrofolate. 5,10-Methenyltetrahydrofolate + H2O <=> 10-Formyltetrahydrofolate + H+ (R01655, EC 3.5.4.9). Catalysed by methylenetetrahydrofolate dehydrogenase (NADP+) / methenyltetrahydrofolate cyclohydrolase: folD (OTBS_1842).
  5,10-Methenyltetrahydrofolate => 5,10-Methylenetetrahydrofolate. 5,10-Methylenetetrahydrofolate + NADP+ <=> 5,10-Methenyltetrahydrofolate + NADPH (R01220, EC 1.5.1.5). Catalysed by methylenetetrahydrofolate dehydrogenase (NADP+) / methenyltetrahydrofolate cyclohydrolase: folD.
  Dihydrolipoylprotein => Lipoylprotein. Dihydrolipoylprotein + NAD+ <=> Lipoylprotein + NADH + H+ (R03815, EC 1.8.1.4). Catalysed by dihydrolipoyl dehydrogenase: lpdA.
  Pyruvate => Acetyl-CoA. Pyruvate + CoA + NAD+ <=> Acetyl-CoA + CO2 + NADH + H+ (R00209, EC 1.2.1.104). Catalysed by dihydrolipoyl dehydrogenase: lpdA; pyruvate dehydrogenase E2 component (dihydrolipoyllysine-residue acetyltransferase): OTBS_1347.
  2-Oxoglutarate => Succinyl-CoA. 2-Oxoglutarate + CoA + NAD+ <=> Succinyl-CoA + CO2 + NADH + H+ (R08549, EC 1.2.1.105). Catalysed by 2-oxoglutarate dehydrogenase E1 component: sucA; dihydrolipoyl dehydrogenase: lpdA; 2-oxoglutarate dehydrogenase E2 component (dihydrolipoamide succinyltransferase): sucB.

Modules complete in this genome
  Citrate cycle, second carbon oxidation, 2-oxoglutarate => oxaloacetate (M00011)
